L_lactis_310 (DriesClose/Validation-PaRMMoSaHN): L-asparagine biosynthesis III (tRNA-dependent)
Organism: an organism or community that the file does not name
5 reactions and 7 genes.

- H2O + L-Glutamine → L-Glutamate + NH3 in the cytosol. L-Glutamine amidohydrolase (EC 3.5.1.38, 3.5.1.2), encoded by MAHDIM_06835 and MAHDIM_08320.
- H2O + D-Glutamine → NH3 + D-Glutamate in the cytosol. D-Glutamine amidohydrolase (EC 3.5.1.38, 3.5.1.2), encoded by MAHDIM_06835 and MAHDIM_08320.
- ATP + L-Aspartate + tRNA(Asp) ⇌ PPi + H+ + AMP + L-Aspartyl-tRNA(Asp) in the cytosol. L-Aspartate:tRNA(Asp) ligase (AMP-forming) (EC 6.1.1.23), encoded by MAHDIM_10400 or MAHDIM_11330.
- ATP + L-Aspartate + tRNA(Asn) → PPi + H+ + AMP + Asp-tRNA(Asn) in the cytosol. L-Aspartate:tRNAAsn ligase (AMP-forming) (EC 6.1.1.23), encoded by MAHDIM_10400 or MAHDIM_11330.
- 2 H2O + ATP + L-Glutamine + Asp-tRNA(Asn) → Phosphate + 2 H+ + ADP + L-Glutamate + L-Asparagine + tRNA(Asn) in the cytosol. asparaginyl-tRNA synthase (glutamine-hydrolysing) (EC 6.3.5.6), encoded by (MAHDIM_01415 or MAHDIM_01435) and MAHDIM_01425.